MEint1091_SEED_model (celawson87/reverseEcology): Reactions with no subsystem (part 1 of 2)
Organism: an organism or community that the file does not name
212 reactions and 147 genes.

1. aminopeptidase
   H+ + H2O + met-L-ala-L <-> L-Methionine + L-Alanine  (cytosol_0)
   Genes: kb|g.261703.CDS.1014 or kb|g.261703.CDS.297 or kb|g.261703.CDS.72

2. aminopeptidase
   H2O + ala-L-Thr-L <-> L-Threonine + L-Alanine  (cytosol_0)
   Genes: kb|g.261703.CDS.1014 or kb|g.261703.CDS.297 or kb|g.261703.CDS.72

3. aminopeptidase
   H2O + ala-L-glu-L <-> L-Glutamate + L-Alanine  (cytosol_0)
   Genes: kb|g.261703.CDS.1014 or kb|g.261703.CDS.297 or kb|g.261703.CDS.72

4. aminopeptidase
   H2O + gly-glu-L <-> L-Glutamate + Glycine  (cytosol_0)
   Genes: kb|g.261703.CDS.1014 or kb|g.261703.CDS.297 or kb|g.261703.CDS.72

5. 4-Hydroxy-L-glutamate:2-oxoglutarate aminotransferase, EC 2.6.1.23
   4-Hydroxy-L-glutamate + 2-Oxoglutarate <-> 4-Hydroxy-2-oxoglutarate + L-Glutamate  (cytosol_0)
   Genes: kb|g.261703.CDS.1212 or kb|g.261703.CDS.576

6. GramNegativeBiomass auto biomass
   0.010648 Dianteisoheptadecanoylphosphatidylglycerol + 0.00309647 FAD + 0.00309647 2-Demethylmenaquinone 8 + 0.241799 L-Isoleucine + 0.50987 Glycine + 0.010648 Diisoheptadecanoylphosphatidylethanolamine + 0.00309647 NADP + 0.427934 L-Alanine + Protein biosynthesis + 0.0761465 L-Cysteine + 0.010648 Diisoheptadecanoylphosphatidylglycerol + 0.00309647 Zn2+ + 0.0250106 core oligosaccharide lipid A + 35.5403 H2O + 0.127801 L-Methionine + 0.154519 L-Phenylalanine + 0.0172486 dGTP + 0.0250106 Peptidoglycan polymer (n subunits) + 0.120677 L-Tyrosine + 0.00309647 CoA + 0.010648 Dianteisoheptadecanoylphosphatidylethanolamine + 0.00309647 Siroheme + 0.135407 GTP + 0.00309647 Cl- + 0.00309647 5-Methyltetrahydrofolate + 0.184355 L-Proline + 0.0908319 UTP + 0.00309647 Tetrahydrofolate + 0.00309647 Cu2+ + 0.352233 L-Valine + 0.010648 Stearoylcardiolipin (B. subtilis) + 0.00309647 10-Formyltetrahydrofolate + 0.375389 L-Leucine + 0.00309647 Spermidine + 0.00309647 Mn2+ + 0.00309647 Mg + 0.200831 L-Aspartate + 0.211073 L-Threonine + 0.285438 L-Lysine + 0.00309647 Putrescine + 0.00309647 Sulfate + 0.010648 Phosphatidylglycerol dioctadecanoyl + 0.010648 Isoheptadecanoylcardiolipin (B. subtilis) + 0.0792636 L-Histidine + 0.0472019 L-Tryptophan + RNA transcription + 0.00309647 TPP + 0.200831 L-Asparagine + 0.0250106 Bactoprenyl diphosphate + 0.179456 L-Serine + 0.219088 L-Glutamine + DNA replication + 0.00309647 Riboflavin + 0.00309647 Ca2+ + 0.0172486 dCTP + 0.00309647 Fe2+ + 0.010648 Anteisoheptadecanoylcardiolipin (B. subtilis) + 0.00309647 GSH + 0.00309647 Pyridoxal phosphate + 0.00309647 NAD + 0.00309647 Calomide + 0.00309647 Menaquinone 8 + 0.0147915 TTP + 0.00309647 Co2+ + 0.00309647 K+ + 0.0147915 dATP + 0.00309647 Ubiquinone-8 + 40.1102 ATP + 0.00309647 fe3 + 0.00309647 ACP + 0.00309647 S-Adenosyl-L-methionine + 0.0841036 CTP + 0.010648 phosphatidylethanolamine dioctadecanoyl + 0.246697 L-Arginine + 0.00309647 Heme + 0.219088 L-Glutamate -> 40 ADP + 0.0250106 Peptidoglycan polymer (n-1 subunits) + 0.00309647 Dimethylbenzimidazole + 40 H+ + 0.00309647 Cobinamide + 0.00309647 apo-ACP + Biomass + 0.484598 PPi + 39.9969 Phosphate  (cytosol_0)

7. aminopeptidase, EC 3.4.13.18
   gly-asp-L + H2O <-> L-Aspartate + Glycine  (cytosol_0)
   Genes: kb|g.261703.CDS.1014 or kb|g.261703.CDS.297 or kb|g.261703.CDS.72

8. Gly-Cys aminopeptidase, EC 3.4.11.2
   Gly-Cys + H2O <-> L-Cysteine + Glycine  (cytosol_0)
   Genes: kb|g.261703.CDS.1014 or kb|g.261703.CDS.297 or kb|g.261703.CDS.72

9. aminopeptidase
   gly-asn-L + H2O <-> L-Asparagine + Glycine  (cytosol_0)
   Genes: kb|g.261703.CDS.1014 or kb|g.261703.CDS.297 or kb|g.261703.CDS.72

10. Gly-Leu aminopeptidase, EC 3.4.11.2
   Gly-Leu + H2O <-> L-Leucine + Glycine  (cytosol_0)
   Genes: kb|g.261703.CDS.1014 or kb|g.261703.CDS.297 or kb|g.261703.CDS.72

11. aminopeptidase, EC 3.4.13.18
   H2O + L-alanylglycine <-> L-Alanine + Glycine  (cytosol_0)
   Genes: kb|g.261703.CDS.1014 or kb|g.261703.CDS.297 or kb|g.261703.CDS.72

12. aminopeptidase, EC 3.4.13.18
   H2O + Gly-Gln <-> L-Glutamine + Glycine  (cytosol_0)
   Genes: kb|g.261703.CDS.1014 or kb|g.261703.CDS.297 or kb|g.261703.CDS.72

13. Gly-Phe aminopeptidase, EC 3.4.11.2
   Gly-Phe + H2O <-> L-Phenylalanine + Glycine  (cytosol_0)
   Genes: kb|g.261703.CDS.1014 or kb|g.261703.CDS.297 or kb|g.261703.CDS.72

14. Gly-Try aminopeptidase, EC 3.4.11.2
   H2O + Gly-Tyr <-> L-Tyrosine + Glycine  (cytosol_0)
   Genes: kb|g.261703.CDS.1014 or kb|g.261703.CDS.297 or kb|g.261703.CDS.72

15. aminopeptidase, EC 3.4.13.18
   Gly-Met + H2O <-> L-Methionine + Glycine  (cytosol_0)
   Genes: kb|g.261703.CDS.1014 or kb|g.261703.CDS.297 or kb|g.261703.CDS.72

16. thiazole phosphate synthesis
   ATP + 1-deoxy-D-xylulose5-phosphate + L-Tyrosine + L-Cysteine -> 4-Hydroxy-benzylalcohol + AMP + 4-Methyl-5--2-phosphoethyl-thiazole + L-Alanine + H2O + CO2 + PPi  (cytosol_0)
   Genes: kb|g.261703.CDS.965 and unknown gene and kb|g.261703.CDS.1315 and unknown genes

17. aminopeptidase, EC 3.4.13.18
   H2O + ala-L-asp-L <-> L-Aspartate + L-Alanine  (cytosol_0)
   Genes: kb|g.261703.CDS.1014 or kb|g.261703.CDS.297 or kb|g.261703.CDS.72

18. aminopeptidase, EC 3.4.13.18
   H2O + Ala-His <-> L-Histidine + L-Alanine  (cytosol_0)
   Genes: kb|g.261703.CDS.1014 or kb|g.261703.CDS.297 or kb|g.261703.CDS.72

19. aminopeptidase, EC 3.4.13.18
   H2O + Ala-Gln <-> L-Glutamine + L-Alanine  (cytosol_0)
   Genes: kb|g.261703.CDS.1014 or kb|g.261703.CDS.297 or kb|g.261703.CDS.72

20. Lactose galactohydrolase, EC 3.2.1.108
   H2O + LACT <-> D-Glucose + Galactose  (cytosol_0)
   Genes: kb|g.261703.CDS.571

21. beta-glucosidase (methyl-alpha-D-glucoside), EC 3.2.1.21
   H2O + alpha-Methyl-D-glucoside <-> D-Glucose + Methanol  (cytosol_0)
   Genes: kb|g.261703.CDS.1537

22. beta-glucosidase, EC 3.2.1.21
   beta-Methylglucoside + H2O <-> D-Glucose + Methanol  (cytosol_0)
   Genes: kb|g.261703.CDS.1537

23. FMNH2-dependent monooxygenase (sulfoacetate)
   Sulfoacetate + FMNH2 + O2 -> H2O + Glyoxalate + Sulfite + FMN  (cytosol_0)
   Genes: kb|g.261703.CDS.1113 or kb|g.261703.CDS.1809

24. aldehyde dehydrogenase (glyoxylate, NAD)
   H2O + Glyoxalate + NAD <-> 2 H+ + Oxalate + NADH  (cytosol_0)
   Genes: kb|g.261703.CDS.642 or kb|g.261703.CDS.1538 or kb|g.261703.CDS.1693

25. isopentadecanoyl-lipoteichoic acid synthesis (n=24), linked, glucose substituted, EC 2.4.1.52
   Isopentadecanoyllipoteichoic acid (n=24), linked, unsubstituted + 24 UDP-glucose <-> Isopentadecanoyllipoteichoic acid (n=24), linked, glucose substituted + 24 UDP  (cytosol_0)
   Genes: kb|g.261703.CDS.1786

26. 2-Methylpropanoyl-CoA:oxygen 2,3-oxidoreductase, EC 1.3.99.2
   2 Isobutyryl-CoA + O2 -> 2 Methacrylyl-CoA + 2 H2O  (cytosol_0)
   Genes: kb|g.261703.CDS.1770 or kb|g.261703.CDS.1275 or kb|g.261703.CDS.876 or kb|g.261703.CDS.38 or kb|g.261703.CDS.391 or kb|g.261703.CDS.1669 or kb|g.261703.CDS.388 or kb|g.261703.CDS.63 or kb|g.261703.CDS.135 or kb|g.261703.CDS.291 or kb|g.261703.CDS.669 or kb|g.261703.CDS.1223 or kb|g.261703.CDS.915 or kb|g.261703.CDS.1302 or kb|g.261703.CDS.1133 or kb|g.261703.CDS.286

27. 10-methyl-trans-undec-2-enoyl-ACP:NAD+ oxidoreductase (A-specific), EC 1.3.1.0
   H+ + NADH + 10-methyl-trans-undec-2-enoyl-ACP -> NAD + 10-methyl-undecanoyl-ACP  (cytosol_0)
   Genes: kb|g.261703.CDS.1336

28. 10-methyl-undecanoyl-ACP:malonyl-[acyl-carrier-protein] C-acyltransferase (decarboxylating), EC 2.3.1.0
   H+ + Malonyl-acyl-carrierprotein- + 10-methyl-undecanoyl-ACP -> 12-methyl-3-oxo-tridecanoyl-ACP + ACP + CO2  (cytosol_0)
   Genes: unknown gene and (kb|g.261703.CDS.542 or kb|g.261703.CDS.935)

29. 2-methylpropionyl-CoA:[acyl-carrier-protein] transferase, EC 2.3.1.0
   ACP + Isobutyryl-CoA <-> CoA + isobutyryl-ACP  (cytosol_0)
   Genes: kb|g.261703.CDS.546

30. 2-methylpropionyl-ACP:malonyl-[acyl-carrier-protein] C-acyltransferase (decarboxylating), EC 2.3.1.0
   H+ + Malonyl-acyl-carrierprotein- + isobutyryl-ACP -> ACP + CO2 + 4-methyl-3-oxo-pentanoyl-ACP  (cytosol_0)
   Genes: unknown gene and (kb|g.261703.CDS.542 or kb|g.261703.CDS.935)

31. 13-methyl-tetra-decanoyl-ACP:[acyl-carrier-protein] transferase, EC 2.3.1.0
   13-methyl-tetra-decanoyl-ACP + CoA <-> ACP + fa3coa  (cytosol_0)
   Genes: kb|g.261703.CDS.546

32. isopentadecanoyl-1-acylglycerol-3-phosphate O-acyltransferase, EC 2.3.1.51
   1-isopentadecanoyl-sn-glycerol 3-phosphate + fa3coa -> 1,2-diisopentadecanoyl-sn-glycerol 3-phosphate + CoA  (cytosol_0)
   Genes: kb|g.261703.CDS.792 or kb|g.261703.CDS.451 or kb|g.261703.CDS.1340

33. isopentadecanoyl-phosphatidate cytidylyltransferase, EC 2.7.7.41
   1,2-diisopentadecanoyl-sn-glycerol 3-phosphate + CTP <-> PPi + CDP-1,2-diisopentadecanoylglycerol  (cytosol_0)
   Genes: kb|g.261703.CDS.1429

34. isopentadecanoyl-CDPdiacylglycerol:sn-glycerol-3-phosphate 3-phosphatidyltransferase, EC 2.7.8.5
   Glycerol-3-phosphate + CDP-1,2-diisopentadecanoylglycerol <-> Diisopentadecanoylphosphatidylglycerophosphate + CMP  (cytosol_0)
   Genes: kb|g.261703.CDS.1474

35. isopentadecanoyl-glycerol-3-phosphate O-acyltransferase, EC 2.3.1.15
   Glycerol-3-phosphate + fa3coa -> 1-isopentadecanoyl-sn-glycerol 3-phosphate + CoA  (cytosol_0)
   Genes: kb|g.261703.CDS.1231 and kb|g.261703.CDS.1191

36. 14-methyl-hexa-decanoyl-ACP:[acyl-carrier-protein] transferase, EC 2.3.1.0
   14-methyl-hexa-decanoyl-ACP + CoA <-> fa12coa + ACP  (cytosol_0)
   Genes: kb|g.261703.CDS.546

37. anteisoheptadecanoyl-1-acylglycerol-3-phosphate O-acyltransferase, EC 2.3.1.51
   1-anteisoheptadecanoyl-sn-glycerol 3-phosphate + fa12coa -> 1,2-dianteisoheptadecanoyl-sn-glycerol 3-phosphate + CoA  (cytosol_0)
   Genes: kb|g.261703.CDS.792 or kb|g.261703.CDS.451 or kb|g.261703.CDS.1340

38. anteisoheptadecanoyl-phosphatidate cytidylyltransferase, EC 2.7.7.41
   1,2-dianteisoheptadecanoyl-sn-glycerol 3-phosphate + CTP <-> CDP-1,2-dianteisoheptadecanoylglycerol + PPi  (cytosol_0)
   Genes: kb|g.261703.CDS.1429

39. anteisoheptadecanoyl-CDPdiacylglycerol:sn-glycerol-3-phosphate 3-phosphatidyltransferase, EC 2.7.8.5
   CDP-1,2-dianteisoheptadecanoylglycerol + Glycerol-3-phosphate <-> Dianteisoheptadecanoylphosphatidylglycerophosphate + CMP  (cytosol_0)
   Genes: kb|g.261703.CDS.1474

40. anteisoheptadecanoyl-glycerol-3-phosphate O-acyltransferase, EC 2.3.1.15
   fa12coa + Glycerol-3-phosphate -> 1-anteisoheptadecanoyl-sn-glycerol 3-phosphate + CoA  (cytosol_0)
   Genes: kb|g.261703.CDS.1231 and kb|g.261703.CDS.1191

41. stearyl-ACP:[acyl-carrier-protein] transferase, EC 2.3.1.3
   Octodecanoyl-ACP + CoA <-> ACP + strcoa  (cytosol_0)
   Genes: kb|g.261703.CDS.546

42. stearoyl-1-acylglycerol-3-phosphate O-acyltransferase, EC 2.3.1.51
   1-octadecanoyl-sn-glycerol 3-phosphate + strcoa -> 1,2-dioctadecanoyl-sn-glycerol 3-phosphate + CoA  (cytosol_0)
   Genes: kb|g.261703.CDS.792 or kb|g.261703.CDS.451 or kb|g.261703.CDS.1340

43. CDP-diacylglycerol synthetase (n-C18:0), EC 2.7.7.41
   1,2-dioctadecanoyl-sn-glycerol 3-phosphate + CTP <-> CDP-1,2-dioctadecanoylglycerol + PPi  (cytosol_0)
   Genes: kb|g.261703.CDS.1429

44. Phosphatidylglycerol synthase (n-C18:0), EC 2.7.8.5
   CDP-1,2-dioctadecanoylglycerol + Glycerol-3-phosphate <-> Phosphatidylglycerophosphate dioctadecanoyl + CMP  (cytosol_0)
   Genes: kb|g.261703.CDS.1474

45. 3-methylbutanoyl-CoA:[acyl-carrier-protein] transferase, EC 2.3.1.0
   ACP + Isovaleryl-CoA <-> isovaleryl-ACP + CoA  (cytosol_0)
   Genes: kb|g.261703.CDS.546

46. 3-methylbutanoyl-ACP:malonyl-[acyl-carrier-protein] C-acyltransferase (decarboxylating), EC 2.3.1.0
   H+ + isovaleryl-ACP + Malonyl-acyl-carrierprotein- -> 5-methyl-3-oxo-hexanoyl-ACP + ACP + CO2  (cytosol_0)
   Genes: unknown gene and (kb|g.261703.CDS.542 or kb|g.261703.CDS.935)

47. 14-methyl-pentadecanoyl-ACP:[acyl-carrier-protein] transferase, EC 2.3.1.0
   14-methyl-pentadecanoyl-ACP + CoA <-> ACP + fa6coa  (cytosol_0)
   Genes: kb|g.261703.CDS.546

48. isohexadecanoyl-1-acylglycerol-3-phosphate O-acyltransferase, EC 2.3.1.51
   1-isohexadecanoyl-sn-glycerol 3-phosphate + fa6coa -> 1,2-diisohexadecanoyl-sn-glycerol 3-phosphate + CoA  (cytosol_0)
   Genes: kb|g.261703.CDS.792 or kb|g.261703.CDS.451 or kb|g.261703.CDS.1340

49. isohexadecanoyl-phosphatidate cytidylyltransferase, EC 2.7.7.41
   1,2-diisohexadecanoyl-sn-glycerol 3-phosphate + CTP <-> CDP-1,2-diisohexadecanoylglycerol + PPi  (cytosol_0)
   Genes: kb|g.261703.CDS.1429

50. isohexadecanoyl-CDPdiacylglycerol:sn-glycerol-3-phosphate 3-phosphatidyltransferase, EC 2.7.8.5
   CDP-1,2-diisohexadecanoylglycerol + Glycerol-3-phosphate <-> Diisohexadecanoylphosphatidylglycerophosphate + CMP  (cytosol_0)
   Genes: kb|g.261703.CDS.1474

51. isohexadecanoyl-glycerol-3-phosphate O-acyltransferase, EC 2.3.1.15
   Glycerol-3-phosphate + fa6coa -> 1-isohexadecanoyl-sn-glycerol 3-phosphate + CoA  (cytosol_0)
   Genes: kb|g.261703.CDS.1231 and kb|g.261703.CDS.1191

52. 12-methyl-tridecanoyl-ACP:[acyl-carrier-protein] transferase, EC 2.3.1.0
   12-methyl-tridecanoyl-ACP + CoA <-> ACP + fa1coa  (cytosol_0)
   Genes: kb|g.261703.CDS.546

53. isotetradecanoyl-glycerol-3-phosphate O-acyltransferase, EC 2.3.1.15
   Glycerol-3-phosphate + fa1coa -> 1-isotetradecanoyl-sn-glycerol 3-phosphate + CoA  (cytosol_0)
   Genes: kb|g.261703.CDS.1231 and kb|g.261703.CDS.1191

54. isotetradecanoyl-1-acylglycerol-3-phosphate O-acyltransferase, EC 2.3.1.51
   1-isotetradecanoyl-sn-glycerol 3-phosphate + fa1coa -> CoA + 1,2-diisotetradecanoyl-sn-glycerol 3-phosphate  (cytosol_0)
   Genes: kb|g.261703.CDS.792 or kb|g.261703.CDS.451 or kb|g.261703.CDS.1340

55. isotetradecanoyl-phosphatidate cytidylyltransferase, EC 2.7.7.41
   1,2-diisotetradecanoyl-sn-glycerol 3-phosphate + CTP <-> CDP-1,2-diisotetradecanoylglycerol + PPi  (cytosol_0)
   Genes: kb|g.261703.CDS.1429

56. isotetradecanoyl-CDPdiacylglycerol:sn-glycerol-3-phosphate 3-phosphatidyltransferase, EC 2.7.8.5
   Glycerol-3-phosphate + CDP-1,2-diisotetradecanoylglycerol <-> Diisotetradecanoylphosphatidylglycerophosphate + CMP  (cytosol_0)
   Genes: kb|g.261703.CDS.1474

57. 12-methyl-tetra-decanoyl-ACP:[acyl-carrier-protein] transferase, EC 2.3.1.0
   12-methyl-tetra-decanoyl-ACP + CoA <-> ACP + fa4coa  (cytosol_0)
   Genes: kb|g.261703.CDS.546

58. anteisopentadecanoyl-glycerol-3-phosphate O-acyltransferase, EC 2.3.1.15
   Glycerol-3-phosphate + fa4coa -> CoA + 1-anteisopentadecanoyl-sn-glycerol 3-phosphate  (cytosol_0)
   Genes: kb|g.261703.CDS.1231 and kb|g.261703.CDS.1191

59. anteisopentadecanoyl-1-acylglycerol-3-phosphate O-acyltransferase, EC 2.3.1.51
   fa4coa + 1-anteisopentadecanoyl-sn-glycerol 3-phosphate -> 1,2-dianteisopentadecanoyl-sn-glycerol 3-phosphate + CoA  (cytosol_0)
   Genes: kb|g.261703.CDS.792 or kb|g.261703.CDS.451 or kb|g.261703.CDS.1340

60. anteisopentadecanoyl-phosphatidate cytidylyltransferase, EC 2.7.7.41
   1,2-dianteisopentadecanoyl-sn-glycerol 3-phosphate + CTP <-> PPi + CDP-1,2-dianteisopentadecanoylglycerol  (cytosol_0)
   Genes: kb|g.261703.CDS.1429

61. anteisopentadecanoyl-CDPdiacylglycerol:sn-glycerol-3-phosphate 3-phosphatidyltransferase, EC 2.7.8.5
   Glycerol-3-phosphate + CDP-1,2-dianteisopentadecanoylglycerol <-> Dianteisopentadecanoylphosphatidylglycerophosphate + CMP  (cytosol_0)
   Genes: kb|g.261703.CDS.1474

62. 2-methylbutanoyl-CoA:[acyl-carrier-protein] transferase, EC 2.3.1.0
   ACP + 2-Methylbutyryl-CoA <-> 2-methylbutyryl-ACP + CoA  (cytosol_0)
   Genes: kb|g.261703.CDS.546

63. 4-methyl-3-oxo-hexanoyl-ACP:malonyl-[acyl-carrier-protein] C-acyltransferase (decarboxylating), EC 2.3.1.0
   H+ + 2-methylbutyryl-ACP + Malonyl-acyl-carrierprotein- -> 4-methyl-3-oxo-hexanoyl-ACP + ACP + CO2  (cytosol_0)
   Genes: unknown gene and (kb|g.261703.CDS.542 or kb|g.261703.CDS.935)

64. tetradecanoyl-ACP:[acyl-carrier-protein] transferase, EC 2.3.1.1
   CoA + Myristoyl-ACP <-> ACP + Myristoyl-CoA  (cytosol_0)
   Genes: kb|g.261703.CDS.546

65. myristoyl-glycerol-3-phosphate O-acyltransferase, EC 2.3.1.15
   Myristoyl-CoA + Glycerol-3-phosphate -> 1-tetradecanoyl-sn-glycerol 3-phosphate + CoA  (cytosol_0)
   Genes: kb|g.261703.CDS.1231 and kb|g.261703.CDS.1191

66. myristoyl-1-acylglycerol-3-phosphate O-acyltransferase, EC 2.3.1.51
   1-tetradecanoyl-sn-glycerol 3-phosphate + Myristoyl-CoA -> 1,2-ditetradecanoyl-sn-glycerol 3-phosphate + CoA  (cytosol_0)
   Genes: kb|g.261703.CDS.792 or kb|g.261703.CDS.451 or kb|g.261703.CDS.1340

67. CDP-diacylglycerol synthetase (n-C14:0), EC 2.7.7.41
   1,2-ditetradecanoyl-sn-glycerol 3-phosphate + CTP <-> CDP-1,2-ditetradecanoylglycerol + PPi  (cytosol_0)
   Genes: kb|g.261703.CDS.1429

68. Phosphatidylglycerol synthase (n-C14:0), EC 2.7.8.5
   CDP-1,2-ditetradecanoylglycerol + Glycerol-3-phosphate <-> Phosphatidylglycerophosphate ditetradecanoyl + CMP  (cytosol_0)
   Genes: kb|g.261703.CDS.1474

69. 1-tetradecanoyl-sn-glycerol 3-phosphate O-acyltransferase (n-C14:0), EC 2.3.1.51
   1-tetradecanoyl-sn-glycerol 3-phosphate + Myristoyl-ACP -> 1,2-ditetradecanoyl-sn-glycerol 3-phosphate + ACP  (cytosol_0)
   Genes: kb|g.261703.CDS.792 or kb|g.261703.CDS.451 or kb|g.261703.CDS.1340

70. 15-methyl-hexa-decanoyl-ACP:[acyl-carrier-protein] transferase, EC 2.3.1.0
   15-methyl-hexa-decanoyl-ACP + CoA <-> ACP + fa11coa  (cytosol_0)
   Genes: kb|g.261703.CDS.546

71. isoheptadecanoyl-1-acylglycerol-3-phosphate O-acyltransferase, EC 2.3.1.51
   fa11coa + 1-isoheptadecanoyl-sn-glycerol 3-phosphate -> 1,2-diisoheptadecanoyl-sn-glycerol 3-phosphate + CoA  (cytosol_0)
   Genes: kb|g.261703.CDS.792 or kb|g.261703.CDS.451 or kb|g.261703.CDS.1340

72. isoheptadecanoyl-phosphatidate cytidylyltransferase, EC 2.7.7.41
   1,2-diisoheptadecanoyl-sn-glycerol 3-phosphate + CTP <-> CDP-1,2-diisoheptadecanoylglycerol + PPi  (cytosol_0)
   Genes: kb|g.261703.CDS.1429

73. isoheptadecanoyl-CDPdiacylglycerol:sn-glycerol-3-phosphate 3-phosphatidyltransferase, EC 2.7.8.5
   CDP-1,2-diisoheptadecanoylglycerol + Glycerol-3-phosphate <-> Diisoheptadecanoylphosphatidylglycerophosphate + CMP  (cytosol_0)
   Genes: kb|g.261703.CDS.1474

74. isoheptadecanoyl-glycerol-3-phosphate O-acyltransferase, EC 2.3.1.15
   Glycerol-3-phosphate + fa11coa -> 1-isoheptadecanoyl-sn-glycerol 3-phosphate + CoA  (cytosol_0)
   Genes: kb|g.261703.CDS.1231 and kb|g.261703.CDS.1191

75. 4-methyl-3-oxo-hexanoyl-ACP:NADP+ oxidoreductase, EC 1.1.1.0
   4-methyl-3-oxo-hexanoyl-ACP + H+ + NADPH <-> NADP + 4-methyl-3-hydroxy-hexanoyl-ACP  (cytosol_0)
   Genes: kb|g.261703.CDS.1198 or kb|g.261703.CDS.590 or kb|g.261703.CDS.1473 or kb|g.261703.CDS.1061 or kb|g.261703.CDS.1483 or kb|g.261703.CDS.1124 or kb|g.261703.CDS.937 or kb|g.261703.CDS.322 or kb|g.261703.CDS.664 or kb|g.261703.CDS.890 or kb|g.261703.CDS.1520 or kb|g.261703.CDS.544

76. 5-methyl-3-oxo-hexanoyl-ACP:NADP+ oxidoreductase, EC 1.1.1.0
   5-methyl-3-oxo-hexanoyl-ACP + H+ + NADPH <-> NADP + 5-methyl-3-hydroxy-hexanoyl-ACP  (cytosol_0)
   Genes: kb|g.261703.CDS.1198 or kb|g.261703.CDS.590 or kb|g.261703.CDS.1473 or kb|g.261703.CDS.1061 or kb|g.261703.CDS.1483 or kb|g.261703.CDS.1124 or kb|g.261703.CDS.937 or kb|g.261703.CDS.322 or kb|g.261703.CDS.664 or kb|g.261703.CDS.890 or kb|g.261703.CDS.1520 or kb|g.261703.CDS.544

77. 4-methyl-3-oxo-pentanoyl-ACP:NADP+ oxidoreductase, EC 1.1.1.0
   H+ + 4-methyl-3-oxo-pentanoyl-ACP + NADPH <-> NADP + 4-methyl-3-hydroxy-pentanoyl-ACP  (cytosol_0)
   Genes: kb|g.261703.CDS.1198 or kb|g.261703.CDS.590 or kb|g.261703.CDS.1473 or kb|g.261703.CDS.1061 or kb|g.261703.CDS.1483 or kb|g.261703.CDS.1124 or kb|g.261703.CDS.937 or kb|g.261703.CDS.322 or kb|g.261703.CDS.664 or kb|g.261703.CDS.890 or kb|g.261703.CDS.1520 or kb|g.261703.CDS.544

78. 12-methyl-3-oxo-tridecanoyl-ACP:NADP+ oxidoreductase, EC 1.1.1.0
   12-methyl-3-oxo-tridecanoyl-ACP + H+ + NADPH <-> NADP + 12-methyl-3-hydroxy-tridecanoyl-ACP  (cytosol_0)
   Genes: kb|g.261703.CDS.1198 or kb|g.261703.CDS.590 or kb|g.261703.CDS.1473 or kb|g.261703.CDS.1061 or kb|g.261703.CDS.1483 or kb|g.261703.CDS.1124 or kb|g.261703.CDS.937 or kb|g.261703.CDS.322 or kb|g.261703.CDS.664 or kb|g.261703.CDS.890 or kb|g.261703.CDS.1520 or kb|g.261703.CDS.544

79. Poly(glycerol-phosphate) alpha-glucosyltransferase, EC 2.4.1.52
   Prenol-45n teichoic acid + 45 UDP-glucose <-> 45 UDP + Prenol-45n teichoic acid-glucose substituted  (cytosol_0)
   Genes: kb|g.261703.CDS.1786

80. 3-Oxooctodecanoyl-ACP:malonyl-[acyl-carrier-protein] C-acyltransferase (decarboxylating), EC 2.3.1.0
   H+ + hexadecanoyl-acp + Malonyl-acyl-carrierprotein- -> ACP + CO2 + 3-Oxooctodecanoyl-ACP  (cytosol_0)
   Genes: unknown gene and (kb|g.261703.CDS.542 or kb|g.261703.CDS.935)

81. 3-Hydroxyoctodecanoyl-ACP:NADP+ oxidoreductase, EC 1.1.1.0
   H+ + 3-Oxooctodecanoyl-ACP + NADPH <-> NADP + 3-Hydroxyoctodecanoyl-ACP  (cytosol_0)
   Genes: kb|g.261703.CDS.1198 or kb|g.261703.CDS.590 or kb|g.261703.CDS.1473 or kb|g.261703.CDS.1061 or kb|g.261703.CDS.1483 or kb|g.261703.CDS.1124 or kb|g.261703.CDS.937 or kb|g.261703.CDS.322 or kb|g.261703.CDS.664 or kb|g.261703.CDS.890 or kb|g.261703.CDS.1520 or kb|g.261703.CDS.544

82. cysteine synthase (Thiosulfate), EC 2.5.1.47
   H2S2O3 + trdrd + O-Acetyl-L-serine -> trdox + L-Cysteine + Sulfite + Acetate  (cytosol_0)
   Genes: kb|g.261703.CDS.1410 or kb|g.261703.CDS.1415

83. 12-methyl-trans-tetra-dec-2-enoyl-ACP:NAD+ oxidoreductase (A-specific), EC 1.3.1.0
   H+ + NADH + 12-methyl-trans-tetra-dec-2-enoyl-ACP -> 12-methyl-tetra-decanoyl-ACP + NAD  (cytosol_0)
   Genes: kb|g.261703.CDS.1336

84. 12-methyl-tetra-decanoyl-ACP:malonyl-[acyl-carrier-protein] C-acyltransferase (decarboxylating), EC 2.3.1.0
   12-methyl-tetra-decanoyl-ACP + H+ + Malonyl-acyl-carrierprotein- -> ACP + CO2 + 14-methyl-3-oxo-hexa-decanoyl-ACP  (cytosol_0)
   Genes: unknown gene and (kb|g.261703.CDS.542 or kb|g.261703.CDS.935)

85. 14-methyl-3-oxo-hexa-decanoyl-ACP:NADP+ oxidoreductase, EC 1.1.1.0
   H+ + 14-methyl-3-oxo-hexa-decanoyl-ACP + NADPH <-> 14-methyl-3-hydroxy-hexa-decanoyl-ACP + NADP  (cytosol_0)
   Genes: kb|g.261703.CDS.1198 or kb|g.261703.CDS.590 or kb|g.261703.CDS.1473 or kb|g.261703.CDS.1061 or kb|g.261703.CDS.1483 or kb|g.261703.CDS.1124 or kb|g.261703.CDS.937 or kb|g.261703.CDS.322 or kb|g.261703.CDS.664 or kb|g.261703.CDS.890 or kb|g.261703.CDS.1520 or kb|g.261703.CDS.544

86. myristoyl-lipoteichoic acid synthesis (n=24), linked, N-acetylglucosamine substituted, EC 2.7.8.-
   Myristoyllipoteichoic acid (n=24), linked, unsubstituted + 24 UDP-N-acetylglucosamine <-> 24 UDP + Myristoyllipoteichoic acid (n=24), linked, N-acetyl-D-glucosamine  (cytosol_0)
   Genes: kb|g.261703.CDS.840

87. Undecaprenyl-diphospho-N-acetylmuramoyl-(N-acetylglucosamine)-, EC 6.3.1.2
   ATP + NH3 + Undecaprenyl-diphospho-N-acetylmuramoyl--N-acetylglucosamine-L-ala-D-glu-meso-2-6-diaminopimeloyl-D-ala-D-ala -> H+ + Phosphate + Undecaprenyl-diphospho-N-acetylmuramoyl-(N-acetylglucosamine)-L-alanyl-D-glutaminyl-meso-2,6-diaminopimeloyl-D-alanyl-D-alanine + ADP  (cytosol_0)
   Genes: kb|g.261703.CDS.1105

88. Protein biosynthesis
   -> Protein biosynthesis  (cytosol_0)
   Genes: kb|g.261703.CDS.1675 and unknown genes and (kb|g.261703.CDS.1339 or kb|g.261703.CDS.622) and unknown genes and kb|g.261703.CDS.1341 and kb|g.261703.CDS.376 and kb|g.261703.CDS.1440 and unknown genes and kb|g.261703.CDS.351 and kb|g.261703.CDS.1425 and unknown gene and kb|g.261703.CDS.1041 and kb|g.261703.CDS.1441 and unknown gene and (kb|g.261703.CDS.1214 or kb|g.261703.CDS.1282 or kb|g.261703.CDS.1667 or kb|g.261703.CDS.65) and unknown genes and kb|g.261703.CDS.1539 and (kb|g.261703.CDS.1575 or kb|g.261703.CDS.1046) and kb|g.261703.CDS.1450 and unknown gene and kb|g.261703.CDS.802 and kb|g.261703.CDS.1576 and unknown genes and kb|g.261703.CDS.1444 and unknown gene and kb|g.261703.CDS.1443 and kb|g.261703.CDS.274 and unknown genes and kb|g.261703.CDS.1502 and unknown genes and kb|g.261703.CDS.1668 and unknown gene and kb|g.261703.CDS.986 and kb|g.261703.CDS.1542 and unknown gene and kb|g.261703.CDS.1666 and kb|g.261703.CDS.1115 and unknown gene and kb|g.261703.CDS.343 and unknown genes and kb|g.261703.CDS.1144 and unknown gene and kb|g.261703.CDS.1042 and kb|g.261703.CDS.827 and unknown gene and kb|g.261703.CDS.1179 and kb|g.261703.CDS.1030 and kb|g.261703.CDS.868 and unknown gene and kb|g.261703.CDS.1183 and unknown gene and kb|g.261703.CDS.1044 and kb|g.261703.CDS.1466

89. anteisoheptadecanoyl-lipoteichoic acid synthesis (n=24), linked, glucose substituted, EC 2.4.1.52
   24 UDP-glucose + Anteisoheptadecanoyllipoteichoic acid (n=24), linked, unsubstituted <-> Anteisoheptadecanoyllipoteichoic acid (n=24), linked, glucose substituted + 24 UDP  (cytosol_0)
   Genes: kb|g.261703.CDS.1786

90. anteisoheptadecanoyl-lipoteichoic acid synthesis (n=24), linked, N-acetylglucosamine substituted, EC 2.7.8.-
   24 UDP-N-acetylglucosamine + Anteisoheptadecanoyllipoteichoic acid (n=24), linked, unsubstituted <-> 24 UDP + Anteisoheptadecanoyllipoteichoic acid (n=24), linked, N-acetyl-D-glucosamine  (cytosol_0)
   Genes: kb|g.261703.CDS.840

91. trans-Octodec-2-enoyl-ACP:NAD+ oxidoreductase (A-specific), EC 1.3.1.0
   H+ + NADH + trans-Octodec-2-enoyl-ACP -> Octodecanoyl-ACP + NAD  (cytosol_0)
   Genes: kb|g.261703.CDS.1336

92. DNA replication
   -> DNA replication  (cytosol_0)
   Genes: kb|g.261703.CDS.1057 and kb|g.261703.CDS.797 and kb|g.261703.CDS.946 and unknown genes and (kb|g.261703.CDS.141 or kb|g.261703.CDS.1332) and kb|g.261703.CDS.1187 and unknown gene and kb|g.261703.CDS.825 and unknown genes and kb|g.261703.CDS.375 and unknown gene and kb|g.261703.CDS.234 and kb|g.261703.CDS.801 and kb|g.261703.CDS.1129 and kb|g.261703.CDS.1610 and unknown gene and kb|g.261703.CDS.1226 and unknown gene and kb|g.261703.CDS.1311 and unknown gene

93. 13-methyl-trans-tetra-dec-2-enoyl-ACP:NAD+ oxidoreductase (A-specific), EC 1.3.1.0
   H+ + NADH + 13-methyl-trans-tetra-dec-2-enoyl-ACP -> 13-methyl-tetra-decanoyl-ACP + NAD  (cytosol_0)
   Genes: kb|g.261703.CDS.1336

94. 13-methyl-tetra-decanoyl-ACP:malonyl-[acyl-carrier-protein] C-acyltransferase (decarboxylating), EC 2.3.1.0
   13-methyl-tetra-decanoyl-ACP + H+ + Malonyl-acyl-carrierprotein- -> 15-methyl-3-oxo-hexa-decanoyl-ACP + ACP + CO2  (cytosol_0)
   Genes: unknown gene and (kb|g.261703.CDS.542 or kb|g.261703.CDS.935)

95. 15-methyl-3-oxo-hexa-decanoyl-ACP:NADP+ oxidoreductase, EC 1.1.1.0
   15-methyl-3-oxo-hexa-decanoyl-ACP + H+ + NADPH <-> NADP + 15-methyl-3-hydroxy-hexa-decanoyl-ACP  (cytosol_0)
   Genes: kb|g.261703.CDS.1198 or kb|g.261703.CDS.590 or kb|g.261703.CDS.1473 or kb|g.261703.CDS.1061 or kb|g.261703.CDS.1483 or kb|g.261703.CDS.1124 or kb|g.261703.CDS.937 or kb|g.261703.CDS.322 or kb|g.261703.CDS.664 or kb|g.261703.CDS.890 or kb|g.261703.CDS.1520 or kb|g.261703.CDS.544

96. 6-methyl-trans-oct-2-enoyl-ACP:NAD+ oxidoreductase (A-specific), EC 1.3.1.0
   H+ + NADH + 6-methyl-trans-oct-2-enoyl-ACP -> 6-methyl-octanoyl-ACP + NAD  (cytosol_0)
   Genes: kb|g.261703.CDS.1336

97. 6-methyl-octanoyl-ACP:malonyl-[acyl-carrier-protein] C-acyltransferase (decarboxylating), EC 2.3.1.0
   H+ + 6-methyl-octanoyl-ACP + Malonyl-acyl-carrierprotein- -> ACP + CO2 + 8-methyl-3-oxo-decanoyl-ACP  (cytosol_0)
   Genes: unknown gene and (kb|g.261703.CDS.542 or kb|g.261703.CDS.935)

98. 8-methyl-3-oxo-decanoyl-ACP:NADP+ oxidoreductase, EC 1.1.1.0
   H+ + 8-methyl-3-oxo-decanoyl-ACP + NADPH <-> NADP + 8-methyl-3-hydroxy-decanoyl-ACP  (cytosol_0)
   Genes: kb|g.261703.CDS.1198 or kb|g.261703.CDS.590 or kb|g.261703.CDS.1473 or kb|g.261703.CDS.1061 or kb|g.261703.CDS.1483 or kb|g.261703.CDS.1124 or kb|g.261703.CDS.937 or kb|g.261703.CDS.322 or kb|g.261703.CDS.664 or kb|g.261703.CDS.890 or kb|g.261703.CDS.1520 or kb|g.261703.CDS.544

99. anteisopentadecanoyl-lipoteichoic acid synthesis (n=24), linked, glucose substituted, EC 2.4.1.52
   Anteisopentadecanoyllipoteichoic acid (n=24), linked, unsubstituted + 24 UDP-glucose <-> 24 UDP + Anteisopentadecanoyllipoteichoic acid (n=24), linked, glucose substituted  (cytosol_0)
   Genes: kb|g.261703.CDS.1786

100. succinate dehyrdogenase
   Ubiquinone-8 + FADH2 -> FAD + Ubiquinol-8  (cytosol_0)
   Genes: kb|g.261703.CDS.1627 and kb|g.261703.CDS.1626

101. FMN-dependent monooxygenase (taurine), EC 1.14.14.5
   Taurine + FMNH2 + O2 -> H2O + Aminoacetaldehyde + Sulfite + FMN  (cytosol_0)
   Genes: kb|g.261703.CDS.1113 or kb|g.261703.CDS.1809